Eucalyptus_grandis_SEED_model (dengxiao01/model_contorl): Exchange and demand reactions
Organism: Eucalyptus grandis
18 reactions.

Boundary reactions, mitochondria_0, both ways: S-Adenosyl-4-methylthio-2-oxobutanoate; S-Adenosyl-4-methylthio-2-oxobutanoate.
Boundary reactions, extracellular_0, both ways: K+; Sulfate; H2O; CO2; O2; Urea; H+; Cl-; Nitrite; Nitrate; Phosphate; Sucrose; NH3; CO; hn.
Boundary reactions, cytosol_0, both ways: Biomass.